Exchange and demand reactions in Ruminococcus gauvreauii
Subsystem of 438033.10 (emmamglass/ProbioticsAndWomensHealth), a genome-scale metabolic model of Ruminococcus gauvreauii. It holds 50 reactions.

Boundary reactions, extracellular, both ways: Oxaloacetate; K+; BIOT; Folate; Pyridoxol; Tetrathionate; L-Phenylalanine; Mg; L-Valine; Mn2+; Riboflavin; Deoxycytidine; Citrate; Thiamin; L-Proline; L-Tryptophan; Fe2+; Thyminose; Cl-; L-Leucine; Adenosine; Na+; Citrulline; L-Glutamate; PAN; Co2+; Ca2+; L-Methionine; D-Fructose; Phosphate; H+; H2O; D-mannose-6-phosphate; Sulfite; methymenaquinol 7; L-Alanine; L-Arginine; L-Asparagine; L-Aspartate; L-Cysteine; L-Glutamine; Glycine; L-Histidine; L-Isoleucine; L-Lysine; L-Serine; L-Threonine; L-Tyrosine; D-Glucose.
Boundary reactions, cytosol, leaves the system: Biomass.